LPlantarum (Anna-cell/mimeco): trehalose degradation II (cytosolic)
Organism: an organism or community that the file does not name
3 reactions and 1 gene.

1. ATP:D-glucose 6-phosphotransferase, EC 2.7.1.1, 2.7.1.2
   D-Glucose + ATP => H+ + ADP + D-glucose-6-phosphate  (cytosol)
   Genes: WP_003644304.1

2. ATP:beta-D-glucose 6-phosphotransferase, EC 2.7.1.1, 2.7.1.2
   beta-D-Glucose + ATP => H+ + ADP + beta-D-Glucose 6-phosphate  (cytosol)
   Genes: WP_003644304.1

3. ATP:alpha-D-glucose 6-phosphotransferase, EC 2.7.1.1, 2.7.1.2
   ATP + ALPHA-D-GLUCOSE => H+ + ADP + 6-O-phosphonato-alpha-D-glucopyranose  (cytosol)
   Genes: WP_003644304.1